De Novo Triacylglycerol Biosynthesis TG(14:1(9Z)/20:4(8Z,11Z,14Z,17Z)/18:4(6Z,9Z,12Z,15Z)) (PW136868)

Organism: Mus musculus
Category: Metabolic
Propagated by homology from PW021990

Summary:
A triglyceride (TG, triacylglycerol, TAG, or triacylglyceride) is an ester derived from glycerol and three fatty acids. Triglycerides are the main constituents of body fat in humans and other animals, as well as vegetable fat. They are also present in the blood to enable the bidirectional transference of adipose fat and blood glucose from the liver, and are a major component of human skin oils. (Wikipedia) De novo biosynthesis of triglycerides is also known as the phosphatidic acid pathway, and it is mainly associated with the liver and adipose tissue. All membrane-localized enzymes are coloured dark green in the image. First, dihydroxyacetone phosphate (or glycerone phosphate) from glycolysis is used by the cytosolic enzyme glycerol-3-phosphate dehydrogenase [NAD(+)] to synthesize sn-glycerol 3-phosphate. Second, the mitochondrial outer membrane enzyme glycerol-3-phosphate acyltransferase esterifies an acyl-group to the sn-1 position of sn-glycerol 3-phosphate to form 1-acyl-sn-glycerol 3-phosphate (lysophosphatidic acid or LPA). The next three steps are localized to the endoplasmic reticulum membrane. The enzyme 1-acyl-sn-glycerol-3-phosphate acyltransferase converts LPA into phosphatidic acid (1,2-diacyl-sn-glycerol 3-phosphate) by esterifying an acyl-group to the sn-2 position of the glycerol backbone. Next, magnesium-dependent phosphatidate phosphatase catalyzes the conversion of phosphatidic acid into diacylglycerol. Last, the enzyme diacylglycerol O-acyltransferase synthesizes triacylglycerol from diacylglycerol and a fatty acyl-CoA.

Reactions among these elements:
1. Dihydroxyacetone phosphate + NADH => Glycerol 3-phosphate + NAD; catalysed by Glycerol-3-phosphate dehydrogenase [NAD(+)], cytoplasmic (Gpd1)
2. Myristoleoyl-CoA + Glycerol 3-phosphate => Coenzyme A + LysoPA(14:1(9Z)/0:0); catalysed by Glycerol-3-phosphate acyltransferase (Gpam)
3. LysoPA(14:1(9Z)/0:0) + Eicosatetraenoyl-CoA => Coenzyme A + PA(14:1(9Z)/20:4(8Z,11Z,14Z,17Z)); catalysed by 1-Acyl-sn-glycerol-3-phosphate acyltransferase (Agpat2)
4. PA(14:1(9Z)/20:4(8Z,11Z,14Z,17Z)) + Water => DG(14:1(9Z)/20:4(8Z,11Z,14Z,17Z)/0:0) + Phosphate; catalysed by Phosphatidate phosphatase (Lpin1)
5. DG(14:1(9Z)/20:4(8Z,11Z,14Z,17Z)/0:0) + Stearidonoyl-CoA => TG(14:1(9Z)/20:4(8Z,11Z,14Z,17Z)/18:4(6Z,9Z,12Z,15Z)) + Coenzyme A; catalysed by Diacylglycerol O-acyltransferase

Proteins:
Glycerol-3-phosphate dehydrogenase [NAD(+)], cytoplasmic (Gpd1, P13707); Glycerol-3-phosphate dehydrogenase [NAD(+)], cytoplasmic (Gpd1, Q5DTS5); Glycerol-3-phosphate acyltransferase; 1-acyl-sn-glycerol-3-phosphate acyltransferase

Genes in the diagram:
Gpam, Agpat1, Lpin1, Dgat1

Metabolites:
Coenzyme A; DG(14:1(9Z)/20:4(8Z,11Z,14Z,17Z)/0:0); Dihydroxyacetone phosphate; Eicosatetraenoyl-CoA; Glycerol 3-phosphate; Hydrogen Ion; LysoPA(14:1(9Z)/0:0); Myristoleoyl-CoA; NAD; NADH; PA(14:1(9Z)/20:4(8Z,11Z,14Z,17Z)); Phosphate; Stearidonoyl-CoA; TG(14:1(9Z)/20:4(8Z,11Z,14Z,17Z)/18:4(6Z,9Z,12Z,15Z)); Water